One subsystem of EcuniculiEC3 (maureencarey/paradigm), a genome-scale metabolic model of an organism or community that the file does not name: 3 reactions and 6 genes.
The model file names no subsystems; reactions are grouped by the subsystem or pathway that their identifiers have in BiGG, VMH, KEGG or MetaCyc, so a group may be only a fragment of its pathway.

1. CTP synthase (glutamine), EC 6.3.4.2
   ATP + L-Glutamine + H2O + UTP => ADP + CTP + L-Glutamate + 2 H+ + Phosphate  (cytosol)
   Genes: AEWR_110450-t26_1-p1 or AEWR_110870-t26_1-p1

2. Guanylate kinase  GMPdATP, EC 2.7.4.8
   DATP + GMP => DADP + GDP  (cytosol)
   Genes: AEWR_011080-t26_1-p1

3. YUMP synthetase
   Alpha-D-Ribose 5-phosphate + Uracil => H2O + Pseudouridine 5 phosphate C9H11N2O9P  (cytosol)
   Genes: AEWR_040820-t26_1-p1 or AEWR_051020-t26_1-p1 or AEWR_111610-t26_1-p1

Genes: AEWR_110450-t26_1-p1, AEWR_110870-t26_1-p1, AEWR_011080-t26_1-p1, AEWR_040820-t26_1-p1, AEWR_051020-t26_1-p1, AEWR_111610-t26_1-p1

Subsystem: Purine and Pyrimidine Biosynthesis